Gut microbiome atlas model msp_0063: Pyruvate metabolism
Organism: Bacteroides clarus (metagenomic species pangenome msp_0063)
14 reactions.
The model file names no subsystems; reactions are grouped by the subsystem or pathway that their identifiers have in BiGG, VMH, KEGG or MetaCyc, so a group may be only a fragment of its pathway.

- 2 Cytochrome c3+ + L-Lactate → Pyruvate + 2 H+ + 2 Cytochrome c2+ in the cytosol. (S)-Lactate:ferricytochrome-c 2-oxidoreductase (EC 1.1.2.3), no gene assigned.
- CoA + Pyruvate → Acetyl-CoA + Formate in the cytosol. Acetyl-CoA:formate C-acetyltransferase (EC 2.3.1.54), no gene assigned.
- H2O + Acetyl-CoA → CoA + Acetate + H+ in the cytosol. Acetyl-CoA hydrolase (EC 3.1.2.1), no gene assigned.
- Acetyl-CoA + Propionate ⇌ Acetate + Propionyl-CoA in the cytosol. Acetyl-CoA:propanoate CoA-transferase (EC 2.8.3.1), no gene assigned.
- NAD + L-Malate ⇌ NADH + CO2 + Pyruvate in the cytosol. (S)-Malate:NADP+ oxidoreductase(oxaloacetate-decarboxylating) (EC 1.1.1.38, 1.1.1.39, 1.1.1.40, 4.1.1.3), no gene assigned.
- NADP + L-Malate ⇌ NADPH + CO2 + Pyruvate in the cytosol. (S)-Malate:NADP+ oxidoreductase(oxaloacetate-decarboxylating) (EC 1.1.1.38, 1.1.1.39, 1.1.1.40, 4.1.1.3), no gene assigned.
- NADH + Pyruvate + H+ → NAD + D-Lactate in the cytosol. (R)-Lactate:NAD+ oxidoreductase (EC 1.1.1.28), no gene assigned.
- PPi + AMP + Phosphoenolpyruvate → ATP + Phosphate + Pyruvate + H+ in the cytosol. ATP:pyruvate,orthophosphate phosphotransferase (EC 2.7.9.1), no gene assigned.
- Oxaloacetate + H+ → CO2 + Pyruvate in the cytosol. Oxaloacetate carboxy-lyase (EC 4.1.1.3), no gene assigned.
- CoA + Acetyl adenylate → AMP + Acetyl-CoA in the cytosol. Acetyl adenylate:CoA ligase (AMP-forming) (EC 6.2.1.1), no gene assigned.
- PPi + Acetyl adenylate → ATP + Acetate + H+ in the cytosol. Acetate:CoA ligase (AMP-forming) (EC 6.2.1.1), no gene assigned.
- H2O + (R)-S-Lactoylglutathione → GSH + H+ + D-Lactate in the cytosol. S-(2-Hydroxyacyl)glutathione hydrolase (EC 3.1.2.6), no gene assigned.
- Phosphoenolpyruvate + NDP → Pyruvate + NTP in the cytosol. NTP:pyruvate O2-phosphotransferase (EC 2.7.1.40), no gene assigned.
- (R)-S-Lactoylglutathione → GSH + 2-Oxopropanal in the cytosol. (R)-S-Lactoylglutathione methylglyoxal-lyase (isomerizing) (EC 4.4.1.5), no gene assigned.